Homologous recombination - Streptococcus suis 98HAH33 (serotype 2)
KEGG pathway ssv03440
Organism: Streptococcus suis 98HAH33 (serotype 2) (Prokaryotes > Bacteria > Bacilli > Streptococcus)
Genes are placed on KEGG's reference pathway by orthology. The organism may not use every step.
Class: Genetic Information Processing > Replication and repair

Homologous recombination (HR) is essential for the accurate repair of DNA double-strand breaks (DSBs), potentially lethal lesions. HR takes place in the late S-G2 phase of the cell cycle and involves the generation of a single-stranded region of DNA, followed by strand invasion, formation of a Holliday junction, DNA synthesis using the intact strand as a template, branch migration and resolution. It is investigated that RecA/Rad51 family proteins play a central role. The breast cancer susceptibility protein Brca2 and the RecQ helicase BLM (Bloom syndrome mutated) are tumor suppressors that maintain genome integrity, at least in part, through HR.

[Genes]
* SSU98_1325: Single-stranded DNA-specific exonuclease [K07462; EC 3.1.-.-]
* SSU98_1832: putative single-stranded DNA-binding protein [K03111]
* SSU98_0147: Single-stranded DNA-binding protein [K03111]
* SSU98_2180: Recombinational DNA repair ATPase (RecF pathway) [K03629]
* SSU98_0026: Recombinational DNA repair protein (RecF pathway) [K03584]
* SSU98_1370: Recombinational DNA repair protein (RecF pathway) [K06187]
* SSU98_0064: RecA protein [K03553]
* SSU98_1393: DNA polymerase I - 3'-5' exonuclease and polymerase domain [K02335; EC 2.7.7.7]
* SSU98_0061: Holliday junction resolvasome, DNA-binding subunit [K03550]
* SSU98_0049: Holliday junction resolvasome, helicase subunit [K03551; EC 5.6.2.4]
* SSU98_0333: RecG-like helicase [K03655; EC 5.6.2.4]
* SSU98_0222: ATP-dependent exoDNAse (exonuclease V), alpha subunit - helicase superfamily I member [K03581; EC 3.1.11.5]
* SSU98_0537: DNA polymerase III, alpha subunit [K02337; EC 2.7.7.7]
* SSU98_0536: DNA polymerase III, alpha subunit [K02337; EC 2.7.7.7]
* SSU98_1959: DNA polymerase III, alpha subunit (gram-positive type) [K03763; EC 2.7.7.7]
* SSU98_0002: DNA polymerase sliding clamp subunit [K02338; EC 2.7.7.7]
* SSU98_0003: DNA polymerase sliding clamp subunit [K02338; EC 2.7.7.7]
* SSU98_1638: DNA polymerase III, gamma/tau subunits [K02343; EC 2.7.7.7]
* SSU98_1551: DNA polymerase III delta subunit [K02340; EC 2.7.7.7]
* SSU98_0662: ATPase involved in DNA replication [K02341; EC 2.7.7.7]
* SSU98_0411: Primosomal protein N' (replication factor Y) - superfamily II helicase [K04066; EC 5.6.2.4]
